One subsystem of P1_D11 (Mvgnu/glyclact), a genome-scale metabolic model of an organism or community that the file does not name: 18 reactions and 22 genes.
The model file names no subsystems; reactions are grouped by the subsystem or pathway that their identifiers have in BiGG, VMH, KEGG or MetaCyc, so a group may be only a fragment of its pathway.

1. Acireductone dioxygenase, EC 1.13.11.54
   1,2-Dihydroxy-5-(methylthio)pent-1-en-3-one + O2 → 4-Methylthio-2-oxobutanoate + Formate + H+  (cytosol)

2. Methionine transaminase, EC 2.6.1.5, 2.6.1.57
   4-Methylthio-2-oxobutanoate + L-Glutamate ⇌ 2-Oxoglutarate + H+ + L-Methionine  (cytosol)
   Genes: IFHBDIEI_02328

3. Methionine adenosyltransferase, EC 2.5.1.6
   ATP + H2O + L-Methionine → S-Adenosyl-L-methionine + Phosphate + Diphosphate  (cytosol)
   Genes: IFHBDIEI_03579

4. Cytosine 5 methyltransferase, EC 2.1.1.37
   S-Adenosyl-L-methionine + Cytosine ⇌ 5-Methylcytosine + S-Adenosyl-L-homocysteine + H+  (cytosol)
   Genes: IFHBDIEI_00104

5. S-adenosylhomocysteine nucleosidase, EC 3.2.2.9
   S-Adenosyl-L-homocysteine + H2O → Adenine + S-Ribosyl-L-homocysteine  (cytosol)
   Genes: IFHBDIEI_03000 or IFHBDIEI_03001

6. S-ribosylhomocysteine cleavage enzyme, EC 4.4.1.21
   S-Ribosyl-L-homocysteine → 4,5-dihydroxy-2,3-pentanedione + L-Homocysteine  (cytosol)
   Genes: IFHBDIEI_04368

7. 4,5-dihydroxy-2,3-pentanedione cyclization (spontaneous)
   4,5-dihydroxy-2,3-pentanedione → (2R,4S)-2-methyl-2,4-dihydroxydihydrofuran-3-one  (cytosol)
   Genes: none (spontaneous)

8. (2R,4S)-2-methyl-2,3,3,4-tetrahydroxytetrahydrofuran synthesis (spontaneous)
   H2O + (2R,4S)-2-methyl-2,4-dihydroxydihydrofuran-3-one → (2R,4S)-2-methyl-2,3,3,4-tetrahydroxytetrahydrofuran  (cytosol)
   Genes: none (spontaneous)

9. Homocysteine S-methyltransferase, EC 2.1.1.10
   S-Adenosyl-L-methionine + L-Homocysteine → S-Adenosyl-L-homocysteine + H+ + L-Methionine  (cytosol)
   Genes: IFHBDIEI_03078 or IFHBDIEI_04285

10. Methionine g lyase, EC 4.4.1.11
   H2O + L-Methionine → 2-Oxobutanoate + Methanethiol + Ammonium  (cytosol)
   Genes: IFHBDIEI_03026

11. Homocysteine Methyltransferase, EC 2.1.1.10
   L-Homocysteine + S-Methyl-L-methionine → H+ + 2 L-Methionine  (cytosol)
   Genes: IFHBDIEI_04285

12. Methionine synthase, EC 2.1.1.13
   5-Methyltetrahydrofolate + L-Homocysteine → H+ + L-Methionine + 5,6,7,8-Tetrahydrofolate  (cytosol)
   Genes: IFHBDIEI_01474 or IFHBDIEI_02361 or IFHBDIEI_03443

13. Homoserine O-succinyltransferase, EC 2.3.1.46
   L-Homoserine + Succinyl-CoA → CoA + O-Succinyl-L-homoserine  (cytosol)
   Genes: IFHBDIEI_02366

14. O-succinylhomoserine lyase (L-cysteine), EC 2.5.1.48
   L-Cysteine + O-Succinyl-L-homoserine → L-Cystathionine + H+ + Succinate  (cytosol)
   Genes: IFHBDIEI_03404

15. Cystathionine g lyase, EC 4.4.1.1
   L-Cystathionine + H2O → 2-Oxobutanoate + L-Cysteine + Ammonium  (cytosol)
   Genes: IFHBDIEI_03026

16. Cystathionine b-lyase, EC 4.4.1.8
   L-Cystathionine + H2O → L-Homocysteine + Ammonium + Pyruvate  (cytosol)
   Genes: IFHBDIEI_00672 or IFHBDIEI_00778

17. L-methionine-S-oxide reductase, EC 1.8.4.13, 1.8.4.14
   L-Methionine Sulfoxide + Reduced thioredoxin → H2O + L-Methionine + Oxidized thioredoxin  (cytosol)
   Genes: IFHBDIEI_00747 or IFHBDIEI_01047 or IFHBDIEI_03489 or IFHBDIEI_04397 or (IFHBDIEI_00747 and IFHBDIEI_01047) or (IFHBDIEI_00747 and IFHBDIEI_03489) or (IFHBDIEI_00747 and IFHBDIEI_04397)

18. L-methionine-R-sulfoxide reductase, EC 1.8.4.14
   L-methionine-R-sulfoxide + Reduced thioredoxin → H2O + L-Methionine + Oxidized thioredoxin  (cytosol)
   Genes: IFHBDIEI_00747 or IFHBDIEI_01047 or IFHBDIEI_03489 or IFHBDIEI_04397 or (IFHBDIEI_00747 and IFHBDIEI_01047) or (IFHBDIEI_00906 and IFHBDIEI_03489) or (IFHBDIEI_00906 and IFHBDIEI_04397) or (IFHBDIEI_03489 and IFHBDIEI_04355) or (IFHBDIEI_04355 and IFHBDIEI_04397)

Genes: IFHBDIEI_03000, IFHBDIEI_03001, IFHBDIEI_02328, IFHBDIEI_03026, IFHBDIEI_00672, IFHBDIEI_00778, IFHBDIEI_00104, IFHBDIEI_03078, IFHBDIEI_04285, IFHBDIEI_02366, IFHBDIEI_03579, IFHBDIEI_01474, IFHBDIEI_02361, IFHBDIEI_03443, IFHBDIEI_00747, IFHBDIEI_01047, IFHBDIEI_03489, IFHBDIEI_04397, IFHBDIEI_00906, IFHBDIEI_04355, IFHBDIEI_04368, IFHBDIEI_03404

Subsystem: Methionine Metabolism